One subsystem of Rpom_05 (C-CoMP-STC/rpom-fba), a genome-scale metabolic model of an organism or community that the file does not name: 3 reactions and 3 genes.

- ammonium + ATP + nicotinate adenine dinucleotide → AMP + NAD+ + diphosphate + H+ in the cytosol. Deamino-NAD+:ammonia ligase (AMP-forming) (EC 6.3.1.5), encoded by SPO0426.
- glycerone phosphate + 2-iminosuccinate → quinolinate + phosphate + 2 H2O in the cytosol. quinolinate synthase (EC 2.5.1.72), encoded by nadA [SPO3243].
- 2 H+ + 5-phospho-alpha-D-ribose 1-diphosphate + quinolinate → CO2 + beta-nicotinate D-ribonucleotide + diphosphate in the cytosol. Nicotinate-nucleotide:pyrophosphate phosphoribosyltransferase (EC 2.4.2.19), encoded by nadC [SPO3245].

Genes: SPO0426, nadA, nadC

Subsystem: ['PYRIDNUCSYN-PWY', 'PWY-8277']